Organism: Bos taurus
Category: Metabolic

## Reactions and transport
1. NADH + Dihydroxyacetone phosphate + Hydrogen Ion => NAD + Glycerol 3-phosphate; catalyst: Glycerol-3-phosphate dehydrogenase [NAD(+)], cytoplasmic (GPD1)
2. Glycerol 3-phosphate + cis-Vaccenoyl-CoA => Coenzyme A + LPA(18:1(11Z)/0:0); catalyst: Dihydroxyacetone phosphate acyltransferase (GNPAT)
3. Transport: LPA(18:1(11Z)/0:0) [Mitochondrial Outer Membrane] => LPA(18:1(11Z)/0:0) [Endoplasmic Reticulum Membrane]
4. Eicosanoyl-CoA + LPA(18:1(11Z)/0:0) => Coenzyme A + PA(18:1(11Z)/20:0); catalyst: 1-acyl-sn-glycerol-3-phosphate acyltransferase alpha (AGPAT1)
5. Water + PA(18:1(11Z)/20:0) => DG(18:1(11Z)/20:0/0:0) + Phosphate; catalyst: Lipin 1 (LPIN1)
6. DG(18:1(11Z)/20:0/0:0) + Eicosapentaenoyl-CoA => Coenzyme A + TG(18:1(11Z)/20:0/20:5(5Z,8Z,11Z,14Z,17Z)); catalyst: Diacylglycerol O-acyltransferase 1 (DGAT1)

## Linked pathways
Glycolysis via Dihydroxyacetone phosphate

## Proteins
Glycerol-3-phosphate dehydrogenase [NAD(+)], cytoplasmic (GPD1, Q5EA88); Dihydroxyacetone phosphate acyltransferase (GNPAT, A4IF87); Lipin 1 (LPIN1, E1BPE8); Diacylglycerol O-acyltransferase 1 (DGAT1, Q8MK44); 1-acyl-sn-glycerol-3-phosphate acyltransferase alpha (AGPAT1, Q95JH2)

## Metabolites
Coenzyme A; DG(18:1(11Z)/20:0/0:0); Dihydroxyacetone phosphate; Eicosanoyl-CoA; Eicosapentaenoyl-CoA; Glycerol 3-phosphate; Hydrogen Ion; LPA(18:1(11Z)/0:0); NAD; NADH; PA(18:1(11Z)/20:0); Phosphate; TG(18:1(11Z)/20:0/20:5(5Z,8Z,11Z,14Z,17Z)); Water; cis-Vaccenoyl-CoA

## Summary
A triglyceride (TG, triacylglycerol, TAG, or triacylglyceride) is an ester derived from glycerol and three fatty acids. Triglycerides are the main constituents of body fat in humans and other animals, as well as vegetable fat. They are also present in the blood to enable the bidirectional transference of adipose fat and blood glucose from the liver, and are a major component of human skin oils (Wikipedia). De novo biosynthesis of triglycerides is also known as the phosphatidic acid pathway, and it is mainly associated with the liver and adipose tissue. All membrane-localized enzymes are coloured dark green in the image. First, dihydroxyacetone phosphate (or glycerone phosphate) from glycolysis is used by the cytosolic enzyme glycerol-3-phosphate dehydrogenase [NAD(+)] to synthesize sn-glycerol 3-phosphate. Second, the mitochondrial outer membrane enzyme glycerol-3-phosphate acyltransferase esterifies an acyl-group to the sn-1 position of sn-glycerol 3-phosphate to form 1-acyl-sn-glycerol 3-phosphate (lysophosphatidic acid or LPA). The next three steps are localized to the endoplasmic reticulum membrane. The enzyme 1-acyl-sn-glycerol-3-phosphate acyltransferase converts LPA into phosphatidic acid (1,2-diacyl-sn-glycerol 3-phosphate) by esterifying an acyl-group to the sn-2 position of the glycerol backbone. Next, magnesium-dependent phosphatidate phosphatase catalyzes the conversion of phosphatidic acid into diacylglycerol. Last, the enzyme diacylglycerol O-acyltransferase synthesizes triacylglycerol from diacylglycerol and a fatty acyl-CoA.

Pathway: De Novo Triacylglycerol Biosynthesis TG(18:1(11Z)/20:0/20:5(5Z,8Z,11Z,14Z,17Z)) (SMP0074979, PW075995)